One subsystem of GCA_010120595.1 (dienerlab/2026_strain_course), a genome-scale metabolic model of an organism or community that the file does not name: 6 reactions and 3 genes.

1. diphosphate phosphohydrolase, EC 3.6.1.1
   H2O + PPi -> 2 Phosphate + H+  (cytosol)
   Genes: CP038020_1_835

2. Triphosphate phosphohydrolase, EC 3.6.1.1
   H2O + Triphosphate -> PPi + Phosphate + H+  (cytosol)
   Genes: CP038020_1_835

3. AMP:diphosphate phospho-D-ribosyltransferase, EC 2.4.2.8
   PRPP + Adenine -> PPi + H+ + AMP  (cytosol)
   Genes: CP038020_1_1754 or CP038020_1_422

4. GMP:diphosphate 5-phospho-alpha-D-ribosyltransferase, EC 2.4.2.8
   PRPP + Guanine -> PPi + H+ + GMP  (cytosol)
   Genes: CP038020_1_1754 or CP038020_1_422

5. 1-(5'-Phosphoribosyl)-5-amino-4-imidazolecarboxamide:pyrophosphate phosphoribosyltransferase, EC 2.4.2.7
   PRPP + 5-Amino-4-imidazolecarboxyamide -> PPi + H+ + AICAR  (cytosol)
   Genes: CP038020_1_1754

6. adenine phosphoribosyltransferase, EC 2.4.2.7
   PPi + H+ + AICAR <-> PRPP + C04051  (cytosol)
   Genes: CP038020_1_1754

Subsystem: glyphosate degradation III